# Cardiolipin Biosynthesis CL(i-12:0/i-21:0/i-14:0/i-15:0) (SMP0054124, PW055032)

Organism: Homo sapiens
Category: Disease

## Reactions and transport
1. NADH + Dihydroxyacetone phosphate + Hydrogen Ion => NAD + Glycerol 3-phosphate; catalyst: Glycerol-3-phosphate dehydrogenase [NAD(+)], cytoplasmic (GPD1)
2. Isododecanoyl-CoA + Glycerol 3-phosphate => Coenzyme A + LPA(i-12:0/0:0); catalyst: Glycerol-3-phosphate acyltransferase 1, mitochondrial (GPAM)
3. LPA(i-12:0/0:0) + Isoheneicosanoyl-CoA => Coenzyme A + PA(i-12:0/i-21:0); catalyst: 1-acyl-sn-glycerol-3-phosphate acyltransferase epsilon (AGPAT5)
4. Cytidine triphosphate + PA(i-12:0/i-21:0) => CDP-DG(i-12:0/i-21:0) + Pyrophosphate; catalyst: Phosphatidate cytidylyltransferase 2 (CDS2); EC 2.7.7.41
5. CDP-DG(i-12:0/i-21:0) + Glycerol 3-phosphate => Cytidine monophosphate + PGP(i-12:0/i-21:0); catalyst: CDP-diacylglycerol--glycerol-3-phosphate 3-phosphatidyltransferase, mitochondrial (PGS1); EC 2.7.8.5
6. Water + PGP(i-12:0/i-21:0) => Phosphate + PG(i-12:0/i-21:0); catalyst: Phosphatidylglycerophosphatase and protein-tyrosine phosphatase 1 (PTPMT1)
7. CDP-DG(i-14:0/i-15:0) + PG(i-12:0/i-21:0) => Cytidine monophosphate + CL(i-12:0/i-21:0/i-14:0/i-15:0); catalyst: Cardiolipin synthase (CRLS1)

## Linked pathways
Glycolysis via Dihydroxyacetone phosphate

## Proteins
Phosphatidate cytidylyltransferase 2 (CDS2, O95674); Cardiolipin synthase (CRLS1, Q9UJA2); CDP-diacylglycerol--glycerol-3-phosphate 3-phosphatidyltransferase, mitochondrial (PGS1, Q32NB8); Glycerol-3-phosphate acyltransferase 1, mitochondrial (GPAM, Q9HCL2); Glycerol-3-phosphate dehydrogenase [NAD(+)], cytoplasmic (GPD1, P21695); Phosphatidylglycerophosphatase and protein-tyrosine phosphatase 1 (PTPMT1, Q8WUK0); 1-acyl-sn-glycerol-3-phosphate acyltransferase epsilon (AGPAT5, Q9NUQ2)

## Metabolites
CDP-DG(i-12:0/i-21:0); CDP-DG(i-14:0/i-15:0); CL(i-12:0/i-21:0/i-14:0/i-15:0); Coenzyme A; Cytidine monophosphate; Cytidine triphosphate; Dihydroxyacetone phosphate; Glycerol 3-phosphate; Hydrogen Ion; Isododecanoyl-CoA; Isoheneicosanoyl-CoA; LPA(i-12:0/0:0); NAD; NADH; PA(i-12:0/i-21:0); PG(i-12:0/i-21:0); PGP(i-12:0/i-21:0); Phosphate; Pyrophosphate; Water

## Summary
Cardiolipin (CL) is an important component of the inner mitochondrial membrane where it constitutes about 20% of the total lipid composition. It is essential for the optimal function of numerous enzymes that are involved in mitochondrial energy metabolism. (Wikipedia) Cardiolipin biosynthesis occurs mainly in the mitochondria, but there also exists an alternative synthesis route for CDP-diacylglycerol that takes place in the endoplasmic reticulum. This second route may supplement this pathway. All membrane-localized enzymes are coloured dark green in the image. First, dihydroxyacetone phosphate (or glycerone phosphate) from glycolysis is used by the cytosolic enzyme glycerol-3-phosphate dehydrogenase [NAD(+)] to synthesize sn-glycerol 3-phosphate. Second, the mitochondrial outer membrane enzyme glycerol-3-phosphate acyltransferase esterifies an acyl-group to the sn-1 position of sn-glycerol 3-phosphate to form 1-acyl-sn-glycerol 3-phosphate (lysophosphatidic acid or LPA). Third, the enzyme 1-acyl-sn-glycerol-3-phosphate acyltransferase converts LPA into phosphatidic acid (PA or 1,2-diacyl-sn-glycerol 3-phosphate) by esterifying an acyl-group to the sn-2 position of the glycerol backbone. PA is then transferred to the inner mitochondrial membrane to continue cardiolipin synthesis. Fourth, magnesium-dependent phosphatidate cytidylyltransferase catalyzes the conversion of PA into CDP-diacylglycerol. Fifth, CDP-diacylglycerol--glycerol-3-phosphate 3-phosphatidyltransferase synthesizes phosphatidylglycerophosphate (PGP). Sixth, phosphatidylglycerophosphatase and protein-tyrosine phosphatase dephosphorylates PGP to form phosphatidylglycerol (PG). Last, cardiolipin synthase catalyzes the synthesis of cardiolipin by transferring a phosphatidyl group from a second CDP-diacylglycerol to PG. It requires a divalent metal cation cofactor. Newly synthesized cardiolipins undergo remodeling, a process carried out by the enzyme tafazzin. A mutated tafazzin gene disrupts this post-synthetic remodeling and causes Barth syndrome (BTHS), an X-linked human disease (PMID: 16973164). BTHS patients seem to lack acyl specificity and consequently, many potential cardiolipin species can exist (PMID: 16226238).

## References
PMID 16678169, PMID 21173190, PMID 22409430, PMID 18238778, PMID 16460752, PMID 24549054, PMID 7772607, PMID 14702039, PMID 17974005